One subsystem of AGORA2 Lactococcus lactis subsp lactis YF11, a genome-scale metabolic model of Lactococcus lactis subsp lactis YF11, version 2.01: 11 reactions and 5 genes.
Reactions are grouped by the subsystem they have in other AGORA2 strains.

reaction | equation | compartment | EC | gene rule | PMID
DCMP Deaminase | dCMP + Water + proton <-> dUMP + Ammonium | cytoplasm | 3.5.4.12 | OUA_RS0105130 | -
5-Nucleotidase (dUMP) | dUMP + Water -> Deoxyuridine + hydrogenphosphate | cytoplasm | 3.1.3.5, 3.1.3.89 | OUA_RS0104905 | -
DUTP Diphosphatase | dUTP + Water -> dUMP + proton + Diphosphate | cytoplasm | 3.6.1.-, 3.6.1.23, 3.6.1.9 | OUA_RS0100845 | -
5-Nucleotidase (UMP) | Water + UMP -> hydrogenphosphate + Uridine | cytoplasm | 3.1.3.5 | OUA_RS0104905 | -
Pyrimidine-Nucleoside Phosphorylase (Uracil) | hydrogenphosphate + Uridine <-> alpha-D-Ribose 1-phosphate + uracil | cytoplasm | 2.4.2.2, 2.4.2.3 | OUA_RS0106860 | -
pyrimidine nucleoside phosphorylase cytosine | cytosine + alpha-D-Ribose 1-phosphate <-> Cytidine + hydrogenphosphate | cytoplasm | 2.4.2.2 | OUA_RS0106860 | -
Cytidine Deaminase | Cytidine + Water + proton -> Ammonium + Uridine | cytoplasm | 3.5.4.5 | OUA_RS0106845 | -
5-Nucleotidase (dCMP) | dCMP + Water -> Deoxycytidine + hydrogenphosphate | cytoplasm | 3.1.3.5, 3.1.3.89 | OUA_RS0104905 | -
Deoxycytidine Deaminase | Deoxycytidine + Water + proton -> Deoxyuridine + Ammonium | cytoplasm | 3.5.4.5 | OUA_RS0106845 | -
5-Nucleotidase (CMP) | CMP + Water -> Cytidine + hydrogenphosphate | cytoplasm | 3.1.3.5, 3.1.3.91 | OUA_RS0104905 | -
5-Nucleotidase (dTMP) | dTMP + Water -> hydrogenphosphate + Thymidine | cytoplasm | 3.1.3.35, 3.1.3.5, 3.1.3.89 | OUA_RS0104905 | -

Genes: OUA_RS0106845, OUA_RS0105130, OUA_RS0100845, OUA_RS0104905, OUA_RS0106860

Subsystem: Pyrimidine catabolism